Galactose metabolism in Escherichia coli p0305293 7
Subsystem of AGORA2 Escherichia coli p0305293 7, a genome-scale metabolic model of Escherichia coli p0305293 7, version 2.01. It holds 11 reactions and 11 genes.

1. galactonate dehydratase, EC 4.2.1.6
   D-Galactonate => 2-Dehydro-3-deoxy-D-galactonate + H2O  (cytosol)
   Genes: ECP03052937_RS21980

2. 2-dehydro-3-deoxygalactonokinase, EC 2.7.1.58
   2-Dehydro-3-deoxy-D-galactonate + ATP => 2-Dehydro-3-deoxy-D-galactonate 6-phosphate + ADP + H+  (cytosol)
   Genes: ECP03052937_RS21990

3. 2-dehydro-3-deoxy-6-phosphogalactonate aldolase, EC 4.1.2.21
   2-Dehydro-3-deoxy-D-galactonate 6-phosphate <=> Glyceraldehyde 3-phosphate + Pyruvate  (cytosol)
   Genes: ECP03052937_RS21985

4. Tagatose-bisphosphate aldolase, EC 4.1.2.40
   D-Tagatose 1,6-biphosphate <=> Dihydroxyacetone phosphate + Glyceraldehyde 3-phosphate  (cytosol)
   Genes: ECP03052937_RS19220

5. Galactitol-1-phosphate dehydrogenase, EC 1.1.1.251
   Galactitol 1-phosphate + NAD+ <=> H+ + NADH + D-Tagatose 6-phosphate  (cytosol)
   Genes: ECP03052937_RS13260

6. b-galactosidase, EC 3.2.1.23
   H2O + Lactose => D-Galactose + D-glucose  (cytosol)
   Genes: ECP03052937_RS03375

7. Galactokinase, EC 2.7.1.6
   ATP + D-Galactose => ADP + D-galactopyranose 1-phosphate + H+  (cytosol)
   Genes: ECP03052937_RS05380

8. Galactose-1-Phosphate Uridylyltransferase, EC 2.7.7.10, 2.7.7.64
   D-galactopyranose 1-phosphate + H+ + UTP <=> Diphosphate + UDP-D-galactose(2-)  (cytosol)
   Genes: ECP03052937_RS05385

9. UDPglucose 4-Epimerase, EC 5.1.3.2
   UDPglucose <=> UDP-D-galactose(2-)  (cytosol)
   Genes: ECP03052937_RS05390

10. UDPglucose-Hexose-1-Phosphate Uridylyltransferase, EC 2.7.7.12
   D-galactopyranose 1-phosphate + UDPglucose <=> D-Glucose 1-phosphate + UDP-D-galactose(2-)  (cytosol)

11. UTP-Glucose-1-Phosphate Uridylyltransferase, EC 2.7.7.9
   D-Glucose 1-phosphate + H+ + UTP <=> Diphosphate + UDPglucose  (cytosol)
   Genes: ECP03052937_RS12975 or ECP03052937_RS08770